UMP biosynthesis I in Ruminococcus sp. 5
Subsystem of Generated by homology with MetaCyc database (JunGeng/Microbiota-D3), a genome-scale metabolic model of Ruminococcus sp. 5. It holds 3 reactions and 4 genes.

1. dihydroorotase;dihydrooratase (DIHYDROOROT-RXN), EC 3.5.2.3
   (S)-dihydroorotate + H2O <=> N-carbamoyl-L-aspartate + H+  (system)
   Genes: WP_008705497.1

2. carbamoyl phosphate synthase;carbamoyl-phosphate synthetase;carbamoyl phosphate synthetase;glutamine-dependent carbamoyl-phosphate synthase;carbamoyl-phosphate synthase (glutamine-hydrolysing) (CARBPSYN-RXN), EC 6.3.5.5
   2 ATP + L-glutamine + hydrogencarbonate + H2O => 2 ADP + carbamoyl phosphate + L-glutamate + 2 H+ + phosphate  (system)
   Genes: WP_008706090.1 or WP_008706091.1

3. orotate phosphoribosyltransferase (OROPRIBTRANS-RXN), EC 2.4.2.10
   orotidine 5'-phosphate + diphosphate <=> orotate + 5-phospho-alpha-D-ribose 1-diphosphate  (system)
   Genes: WP_008705489.1